One subsystem of 568814.3 (emmamglass/PATHGENN), a genome-scale metabolic model of Streptococcus suis BM407: 6 reactions and 13 genes.
The model file names no subsystems; reactions are grouped by the subsystem or pathway that their identifiers have in BiGG, VMH, KEGG or MetaCyc, so a group may be only a fragment of its pathway.
The model names genes by KEGG entries, such as erm:EYR00_04730. These are probably homologs, not this organism's own genes.

reaction | equation | compartment | EC | gene rule | PMID
5-amino-6-(5-phosphoribitylamino)uracil phosphatase | 5-Amino-6--5-phosphoribitylaminouracil + H2O → 4--1-D-Ribitylamino-5-aminouracil + Phosphate | cytosol | 3.1.3.-, 3.1.3.104 | erm:EYR00_04730 or bco:Bcell_4192 or bcl:ABC2088 or spat:A0O21_04235 or nge:Natgr_0733 or baci:B1NLA3E_08120 or ssb:SSUBM407_1656 or pul:NT08PM_2037 or aqt:FN924_03420 or bson:S101395_04515 | -
2,5-Diamino-6-hydroxy-4-(5-phosphoribosylamino)-pyrimidine 2-aminohydrolase | 2,5-Diamino-6-(5'-phosphoribosylamino)-4-pyrimidineone + H2O + H+ → 5-Amino-6--5-phosphoribosylaminouracil + NH3 | cytosol | 3.5.4.26 | arm:ART_0283 | -
5-Amino-6-(5-Phosphoribitylamino)Uracil:Nadp+ 1'-Oxidoreductase | NADP + 5-Amino-6--5-phosphoribitylaminouracil ⇌ NADPH + H+ + 5-Amino-6--5-phosphoribosylaminouracil | cytosol | 1.1.1.193 | arm:ART_0283 | -
ATP:riboflavin 5'-phosphotransferase | Riboflavin + ATP ⇌ FMN + ADP | cytosol | 2.7.1.26 | sbr:SY1_23010 or ssb:SSUBM407_0825 | -
ATP:FMN adenylyltransferase | ATP + FMN → FAD + PPi | cytosol | 2.7.7.2 | sbr:SY1_23010 or ssb:SSUBM407_0825 | -
Fmn Hydrolase | H2O + FMN → Phosphate + H+ + Riboflavin | cytosol | 3.1.3.-, 3.1.3.102, 3.1.3.2 | erm:EYR00_04730 or spat:A0O21_04235 or nge:Natgr_0733 or pul:NT08PM_2037 | -

Genes: sbr:SY1_23010, ssb:SSUBM407_0825, erm:EYR00_04730, bco:Bcell_4192, bcl:ABC2088, spat:A0O21_04235, nge:Natgr_0733, baci:B1NLA3E_08120, ssb:SSUBM407_1656, pul:NT08PM_2037, aqt:FN924_03420, bson:S101395_04515, arm:ART_0283

Subsystem: Riboflavin metabolism